# Metabolic pathways - Rissa tridactyla (black-legged kittiwake) (part 12 of 14)
KEGG pathway rtd01100
Organism: Rissa tridactyla (black-legged kittiwake) (Eukaryotes > Animals > Birds > other Neoaves)
Genes are placed on KEGG's reference pathway by orthology. The organism may not use every step.

Further reactions
Arachidonate <=> 8,9-EET. Arachidonate + Oxygen + NADPH + H+ <=> 8,9-EET + NADP+ + H2O (R07051, EC 1.14.14.1). Catalysed by cytochrome P450 family 2 subfamily C: 128911029, 128911351, 128911515, 128911560, 128911561, 128917900; cytochrome P450 family 2 subfamily J: 128913617, 128913618.
8,9-EET <=> 8,9-DHET. 8,9-EET + H2O <=> 8,9-DHET (R07110, EC 3.3.2.10). Catalysed by soluble epoxide hydrolase / lipid-phosphate phosphatase: EPHX2.
Arachidonate <=> 5,6-EET. Arachidonate + Oxygen + NADPH + H+ <=> 5,6-EET + NADP+ + H2O (R07052, EC 1.14.14.1). Catalysed by cytochrome P450 family 2 subfamily C: 128911029, 128911351, 128911515, 128911560, 128911561, 128917900; cytochrome P450 family 2 subfamily J: 128913617, 128913618.
5,6-EET <=> 5,6-DHET. 5,6-EET + H2O <=> 5,6-DHET (R07111, EC 3.3.2.10). Catalysed by soluble epoxide hydrolase / lipid-phosphate phosphatase: EPHX2.
Prostaglandin D2 <=> Prostaglandin H2. Prostaglandin H2 <=> Prostaglandin D2 (R02266, EC 5.3.99.2). Catalysed by prostaglandin-H2 D-isomerase: 128917532; prostaglandin-H2 D-isomerase / glutathione transferase: HPGDS.
Thromboxane A2 <=> Prostaglandin H2. Prostaglandin H2 <=> Thromboxane A2 (R02268, EC 5.3.99.5). Catalysed by thromboxane-A synthase: TBXAS1 (128904214).
Nicotinamide-beta-riboside <=> Nicotinamide. Nicotinamide-beta-riboside + Orthophosphate <=> Nicotinamide + alpha-D-Ribose 1-phosphate (R02294, EC 2.4.2.1). Catalysed by purine-nucleoside phosphorylase: PNP.
Nicotinamide-beta-riboside <=> Nicotinamide D-ribonucleotide. Nicotinamide D-ribonucleotide + H2O <=> Nicotinamide-beta-riboside + Orthophosphate (R02323, EC 3.1.3.5). Catalysed by 5'-nucleotidase: NT5C1B, 128909477, NT5C2, NT5M, NT5C, NT5C1A, 128919555; 5'-nucleotidase: NT5E.
Nicotinamide D-ribonucleotide <=> NAD+. NAD+ + H2O <=> AMP + Nicotinamide D-ribonucleotide (R00103, EC 3.6.1.22, 3.6.1.9). Catalysed by ectonucleotide pyrophosphatase/phosphodiesterase family member 1/3: ENPP1, ENPP3; NAD+ diphosphatase: NUDT12, NUDT13.
Nicotinamide D-ribonucleotide <=> NAD+. ATP + Nicotinamide D-ribonucleotide <=> Diphosphate + NAD+ (R00137, EC 2.7.7.1, 2.7.7.18). Catalysed by nicotinamide mononucleotide adenylyltransferase: NMNAT3, NMNAT1.
Nicotinamide D-ribonucleotide <=> Nicotinamide. Nicotinamide D-ribonucleotide + Diphosphate <=> Nicotinamide + 5-Phospho-alpha-D-ribose 1-diphosphate (R01271, EC 2.4.2.12). Catalysed by nicotinamide phosphoribosyltransferase: NAMPT (128915352).
Nicotinamide-beta-riboside <=> Nicotinamide D-ribonucleotide. ATP + Nicotinamide-beta-riboside <=> ADP + Nicotinamide D-ribonucleotide (R02324, EC 2.7.1.22). Catalysed by nicotinamide/nicotinate riboside kinase: NMRK2, NMRK1, 128914590.
Bilirubin <=> Bilirubin beta-diglucuronide. 2 UDP-glucuronate + Bilirubin <=> 2 UDP + Bilirubin beta-diglucuronide (R02389, EC 2.4.1.17). Catalysed by glucuronosyltransferase: 128909737, 128912751, 128912753, 128912754.
Bilirubin <=> Biliverdin. Bilirubin + NAD+ <=> Biliverdin + NADH + H+ (R02391, EC 1.3.1.24). Catalysed by biliverdin reductase: BLVRA (128905863); biliverdin reductase / flavin reductase: BLVRB (128903851).
Bilirubin <=> Biliverdin. Bilirubin + NADP+ <=> Biliverdin + NADPH + H+ (R02393, EC 1.3.1.24). Catalysed by biliverdin reductase: BLVRA; biliverdin reductase / flavin reductase: BLVRB.
Cysteamine <=> Hypotaurine. Cysteamine + Oxygen <=> Hypotaurine (R02467, EC 1.13.11.19). Catalysed by cysteamine dioxygenase: ADO (128911716).
Deoxycytidine <=> Deoxyuridine. Deoxycytidine + H2O <=> Deoxyuridine + Ammonia (R02485, EC 3.5.4.5). Catalysed by cytidine deaminase: CDA; cytidine deaminase: CDADC1.
Deoxyuridine <=> dUMP. ATP + Deoxyuridine <=> ADP + dUMP (R02099, EC 2.7.1.21). Catalysed by thymidine kinase: TK2, TK1.
Deoxyuridine <=> dUMP. dUMP + H2O <=> Deoxyuridine + Orthophosphate (R02102, EC 3.1.3.5, 3.1.3.89). Catalysed by 5'-nucleotidase: NT5C1B, 128909477, NT5C2, NT5M, NT5C, NT5C1A, 128919555; 5'-deoxynucleotidase: HDDC2; 5'-nucleotidase: NT5E.
Deoxyuridine <=> Uracil. Deoxyuridine + Orthophosphate <=> Uracil + 2-Deoxy-D-ribose 1-phosphate (R02484, EC 2.4.2.3, 2.4.2.4, 2.4.2.1). Catalysed by uridine phosphorylase: UPP1, UPP2; thymidine phosphorylase: TYMP; purine-nucleoside phosphorylase: PNP.
(R)-Lactaldehyde <=> Methylglyoxal. (R)-Lactaldehyde + NAD+ <=> Methylglyoxal + NADH + H+ (R02527, EC 1.1.1.79). Catalysed by glyoxylate/hydroxypyruvate reductase: GRHPR.
(R)-S-Lactoylglutathione <=> Methylglyoxal. (R)-S-Lactoylglutathione <=> Glutathione + Methylglyoxal (R02530, EC 4.4.1.5). Catalysed by lactoylglutathione lyase: GLO1 (128907698).
Prostaglandin F2alpha <=> Prostaglandin E2. Prostaglandin F2alpha + NADP+ <=> Prostaglandin E2 + NADPH + H+ (R02581, EC 1.1.1.184, 1.1.1.189). Catalysed by carbonyl reductase 1: CBR1.
Prostaglandin E2 <=> Prostaglandin H2. Prostaglandin H2 <=> Prostaglandin E2 (R02265, EC 5.3.99.3). Catalysed by microsomal prostaglandin-E synthase 2: PTGES2 (128917474); microsomal prostaglandin-E synthase 1: PTGES (128917488); cytosolic prostaglandin-E synthase: PTGES3 (128903215).
N-Trimethyl-2-aminoethylphosphonate <=> CMP-N-trimethyl-2-aminoethylphosphonate. CTP + N-Trimethyl-2-aminoethylphosphonate <=> Diphosphate + CMP-N-trimethyl-2-aminoethylphosphonate (R02590, EC 2.7.7.15). Catalysed by choline-phosphate cytidylyltransferase: PCYT1A, PCYT1B.
CMP-N-trimethyl-2-aminoethylphosphonate <=> Diacylglyceryl-N-trimethyl-2-aminoethylphosphonate. CMP-N-trimethyl-2-aminoethylphosphonate + 1,2-Diacyl-sn-glycerol <=> CMP + Diacylglyceryl-N-trimethyl-2-aminoethylphosphonate (R04922, EC 2.7.8.2). Catalysed by diacylglycerol cholinephosphotransferase: CHPT1; choline/ethanolamine phosphotransferase: CEPT1.
beta-D-Fructose 2,6-bisphosphate <=> beta-D-Fructose 6-phosphate. beta-D-Fructose 2,6-bisphosphate + H2O <=> beta-D-Fructose 6-phosphate + Orthophosphate (R02731, EC 3.1.3.46). Catalysed by 6-phosphofructo-2-kinase / fructose-2,6-biphosphatase 3: PFKFB3 (128912350); fructose-2,6-bisphosphatase: TIGAR (128902665).
beta-D-Fructose 6-phosphate <=> alpha-D-Glucose 6-phosphate. alpha-D-Glucose 6-phosphate <=> beta-D-Fructose 6-phosphate (R02740, EC 5.3.1.9). Catalysed by glucose-6-phosphate isomerase: GPI.
2-Deoxy-D-ribose 1-phosphate <=> 2-Deoxy-D-ribose 5-phosphate (R02749, EC 5.4.2.7). Catalysed by phosphoglucomutase / phosphopentomutase: PGM2.
2-Deoxy-D-ribose 5-phosphate <=> D-Glyceraldehyde 3-phosphate. 2-Deoxy-D-ribose 5-phosphate <=> D-Glyceraldehyde 3-phosphate + Acetaldehyde (R01066, EC 4.1.2.4). Catalysed by deoxyribose-phosphate aldolase: DERA (128904083).
2-Deoxy-D-ribose 5-phosphate <=> Deoxyribose. 2-Deoxy-D-ribose 5-phosphate + ADP <=> Deoxyribose + ATP (R02750, EC 2.7.1.15). Catalysed by ribokinase: RBKS.
3-Oxoacyl-[acyl-carrier protein] <=> (3R)-3-Hydroxyacyl-[acyl-carrier protein]. (3R)-3-Hydroxyacyl-[acyl-carrier protein] + NADP+ <=> 3-Oxoacyl-[acyl-carrier protein] + NADPH + H+ (R02767, EC 1.1.1.-). Catalysed by carbonyl reductase 4 / 3-oxoacyl-[acyl-carrier protein] reductase beta subunit: CBR4.
(3R)-3-Hydroxyacyl-[acyl-carrier protein] <=> trans-2,3-Dehydroacyl-[acyl-carrier protein]. (3R)-3-Hydroxyacyl-[acyl-carrier protein] <=> trans-2,3-Dehydroacyl-[acyl-carrier protein] + H2O (R10208, EC 4.2.1.-). Catalysed by 3-hydroxyacyl-thioester dehydratase, animal type: HTD2.
P1,P4-Bis(5'-xanthosyl) tetraphosphate <=> XTP. P1,P4-Bis(5'-xanthosyl) tetraphosphate + H2O <=> XTP + Xanthosine 5'-phosphate (R02805, EC 3.6.1.17). Catalysed by bis(5'-nucleosidyl)-tetraphosphatase: NUDT2.
XTP <=> Xanthosine 5'-phosphate. XTP + H2O <=> Xanthosine 5'-phosphate + Diphosphate (R02720, EC 3.6.1.66). Catalysed by XTP/dITP diphosphohydrolase: ITPA.
21-Deoxycortisol <=> Cortisol. 21-Deoxycortisol + [Reduced NADPH---hemoprotein reductase] + Oxygen <=> Cortisol + [Oxidized NADPH---hemoprotein reductase] + H2O (R02838, EC 1.14.14.16). Catalysed by steroid 21-monooxygenase: 128901607.
5-Hydroxyindoleacetaldehyde <=> Serotonin. Serotonin + H2O + Oxygen <=> 5-Hydroxyindoleacetaldehyde + Ammonia + Hydrogen peroxide (R02908, EC 1.4.3.4). Catalysed by monoamine oxidase: 128909271, 128909277.
Pantetheine <=> Pantetheine 4'-phosphate. ATP + Pantetheine <=> ADP + Pantetheine 4'-phosphate (R02971, EC 2.7.1.33). Catalysed by type II pantothenate kinase: PANK2, PANK1, PANK3.
Pantetheine <=> Pantothenate. Pantetheine + H2O <=> Pantothenate + Cysteamine (R02973, EC 3.5.1.92). Catalysed by pantetheine hydrolase: 128907274, 128907275, 128907512.
Leukotriene B4 <=> Leukotriene A4. Leukotriene A4 + H2O <=> Leukotriene B4 (R03057, EC 3.3.2.6). Catalysed by leukotriene-A4 hydrolase: LTA4H (128901303).
Leukotriene A4 <=> 5(S)-HPETE. 5(S)-HPETE <=> Leukotriene A4 + H2O (R03058, EC 1.13.11.34). Catalysed by arachidonate 5-lipoxygenase: ALOX5 (128911621).
5(S)-HPETE <=> Arachidonate. Arachidonate + Oxygen <=> 5(S)-HPETE (R01595, EC 1.13.11.34). Catalysed by arachidonate 5-lipoxygenase: ALOX5.
5(S)-HPETE <=> 5(S)-HETE. 2 Glutathione + 5(S)-HPETE <=> Glutathione disulfide + 5(S)-HETE + H2O (R07034, EC 1.11.1.12). Catalysed by phospholipid-hydroperoxide glutathione peroxidase: GPX4.
Leukotriene C4 <=> Leukotriene A4. Leukotriene A4 + Glutathione <=> Leukotriene C4 (R03059, EC 4.4.1.20). Catalysed by leukotriene-C4 synthase: 128915945, 128916350.
3-Mercaptolactate <=> Mercaptopyruvate. 3-Mercaptolactate + NAD+ <=> Mercaptopyruvate + NADH + H+ (R03104, EC 1.1.1.27). Catalysed by L-lactate dehydrogenase: LDHB, LDHA.
N-Formyl-L-aspartate <=> L-Aspartate. N-Formyl-L-aspartate + H2O <=> Formate + L-Aspartate (R00526, EC 3.5.1.15). Catalysed by aspartoacylase: ASPA.
4-Trimethylammoniobutanal <=> 4-Trimethylammoniobutanoate. 4-Trimethylammoniobutanal + NAD+ + H2O <=> 4-Trimethylammoniobutanoate + NADH + H+ (R03283, EC 1.2.1.3, 1.2.1.47). Catalysed by aldehyde dehydrogenase (NAD+): 128912364, 128912365, ALDH2; aldehyde dehydrogenase family 9 member A1: ALDH9A1; aldehyde dehydrogenase family 7 member A1: ALDH7A1.
4-Trimethylammoniobutanoate <=> Carnitine. 4-Trimethylammoniobutanoate + 2-Oxoglutarate + Oxygen <=> Carnitine + Succinate + CO2 (R02397, EC 1.14.11.1). Catalysed by gamma-butyrobetaine dioxygenase: BBOX1 (128909157).
Pseudouridine <=> Pseudouridine 5'-phosphate. ATP + Pseudouridine <=> ADP + Pseudouridine 5'-phosphate (R03315, EC 2.7.1.83). Catalysed by pseudouridylate synthase / pseudouridine kinase: 128906325.
D-myo-Inositol 1,3-bisphosphate <=> Inositol 1-phosphate. D-myo-Inositol 1,3-bisphosphate + H2O <=> Inositol 1-phosphate + Orthophosphate (R03330, EC 3.1.3.64). Catalysed by myotubularin: MTM1.
Protein lysine <=> Procollagen 5-hydroxy-L-lysine. Protein lysine + 2-Oxoglutarate + Oxygen <=> Procollagen 5-hydroxy-L-lysine + Succinate + CO2 (R03376, EC 1.14.11.4). Catalysed by procollagen-lysine,2-oxoglutarate 5-dioxygenase 1: PLOD1 (128918500); procollagen-lysine,2-oxoglutarate 5-dioxygenase 2: PLOD2 (128911283).
Procollagen 5-hydroxy-L-lysine <=> 5-(D-Galactosyloxy)-L-lysine-procollagen. UDP-alpha-D-galactose + Procollagen 5-hydroxy-L-lysine <=> UDP + 5-(D-Galactosyloxy)-L-lysine-procollagen (R03380, EC 2.4.1.50). Catalysed by collagen beta-1,O-galactosyltransferase: COLGALT1 (128901428), COLGALT2 (128914223).
L-Hydroxylysine <=> 5-Phosphooxy-L-lysine. GTP + L-Hydroxylysine <=> GDP + 5-Phosphooxy-L-lysine (R03378, EC 2.7.1.81). Catalysed by hydroxylysine kinase: HYKK (128915318).
5-Phosphooxy-L-lysine <=> L-2-Aminoadipate 6-semialdehyde. 5-Phosphooxy-L-lysine + H2O <=> L-2-Aminoadipate 6-semialdehyde + Ammonia + Orthophosphate (R10270, EC 4.2.3.134). Catalysed by 5-phosphonooxy-L-lysine phospho-lyase: PHYKPL (128916295).
1-(1-Alkenyl)-sn-glycero-3-phosphoethanolamine <=> sn-Glycero-3-phosphoethanolamine. 1-(1-Alkenyl)-sn-glycero-3-phosphoethanolamine + H2O <=> Aldehyde + sn-Glycero-3-phosphoethanolamine (R03415, EC 3.3.2.2). Catalysed by alkenylglycerophosphocholine hydrolase: TMEM86A (128908527).
1D-myo-Inositol 3,4,5,6-tetrakisphosphate <=> 1D-myo-Inositol 1,3,4,5,6-pentakisphosphate. ATP + 1D-myo-Inositol 3,4,5,6-tetrakisphosphate <=> ADP + 1D-myo-Inositol 1,3,4,5,6-pentakisphosphate (R03479, EC 2.7.1.134). Catalysed by inositol-1,3,4-trisphosphate 5/6-kinase / inositol-tetrakisphosphate 1-kinase: ITPK1.
Phylloquinone <=> Vitamin K1 epoxide. Phylloquinone + Oxidized dithiothreitol + H2O <=> Vitamin K1 epoxide + Dithiothreitol (R03511, EC 1.17.4.4). Catalysed by vitamin-K-epoxide reductase (warfarin-sensitive): 128903532, VKORC1L1 (128912790).
Vitamin K1 epoxide <=> Phylloquinol. Gla protein + Vitamin K1 epoxide + H2O <=> Gla protein precursor + Phylloquinol + CO2 + Oxygen (R05144, EC 4.1.1.90). Catalysed by vitamin K-dependent gamma-carboxylase: GGCX (128900144).
2-Hydroxyglutarate <=> 2-Oxoglutarate. 2-Hydroxyglutarate + FAD <=> 2-Oxoglutarate + FADH2 (R03534, EC 1.1.99.2). Catalysed by 2-hydroxyglutarate dehydrogenase: L2HGDH (128908939).
Carbamate <=> Carbamoyl phosphate. ATP + Carbamate <=> ADP + Carbamoyl phosphate (R01395, EC 6.3.5.5). Catalysed by carbamoyl-phosphate synthase / aspartate carbamoyltransferase / dihydroorotase: CAD.
L-Selenocysteine <=> L-Alanine + Hydrogen selenide. L-Selenocysteine + Reduced acceptor <=> Hydrogen selenide + L-Alanine + Acceptor (R03599, EC 4.4.1.16). Catalysed by selenocysteine lyase: SCLY (128911173).
Hydrogen selenide <=> Selenophosphoric acid. ATP + Hydrogen selenide + H2O <=> AMP + Selenophosphoric acid + Orthophosphate (R03595, EC 2.7.9.3). Catalysed by selenide, water dikinase: SEPHS1 (128905182).
Selenophosphoric acid <=> L-Selenocysteinyl-tRNA(Sec). O-Phosphoseryl-tRNA(Sec) + Selenophosphoric acid + H2O <=> L-Selenocysteinyl-tRNA(Sec) + 2 Orthophosphate (R08224, EC 2.9.1.2). Catalysed by O-phospho-L-seryl-tRNASec:L-selenocysteinyl-tRNA synthase: SEPSECS (128910582).
Linoleate <=> Phosphatidylcholine. Phosphatidylcholine + H2O <=> 1-Acyl-sn-glycero-3-phosphocholine + Linoleate (R07064, EC 3.1.1.4). Catalysed by secretory phospholipase A2: 128901216, PLA2G12A, PLA2G12B, PLA2G10, PLA2G1B, PLA2G3, 128918314, PLA2G2E, 128918316, 128918317; phospholipase B1, membrane-associated: PLB1; cytosolic phospholipase A2: 128908210, 128908283, PLA2G4F, 128908604, 128908605, 128908788, 128909339, PLA2G4A; calcium-independent phospholipase A2: PLA2G6.
Glutaminyl-tRNA <=> L-Glutamine. ATP + L-Glutamine + tRNA(Gln) <=> AMP + Diphosphate + Glutaminyl-tRNA (R03652, EC 6.1.1.18). Catalysed by glutaminyl-tRNA synthetase: QARS1 (128915738).
L-Dopachrome <=> 5,6-Dihydroxyindole-2-carboxylate (R03673, EC 5.3.3.12). Catalysed by dopachrome tautomerase: DCT (128915967).
5,6-Dihydroxyindole-2-carboxylate <=> 5,6-Indolequinone-2-carboxylic acid. 2 5,6-Dihydroxyindole-2-carboxylate + Oxygen <=> 2 5,6-Indolequinone-2-carboxylic acid + 2 H2O (R08965, EC 1.14.18.-). Catalysed by tyrosinase-related protein 1: TYRP1 (128902540).
5,6-Dihydroxyindole <=> Indole-5,6-quinone. 2 5,6-Dihydroxyindole + Oxygen <=> 2 Indole-5,6-quinone + 2 H2O (R04884, EC 1.14.18.1). Catalysed by tyrosinase: TYR.
2-Dehydro-3-deoxy-L-fuconate <=> L-Fuconate. L-Fuconate <=> 2-Dehydro-3-deoxy-L-fuconate + H2O (R03688, EC 4.2.1.68). Catalysed by L-fuconate dehydratase: ENOSF1 (128904819).
Aminoacetone <=> Methylglyoxal. Aminoacetone + H2O + Oxygen <=> Methylglyoxal + Ammonia + Hydrogen peroxide (R02529, EC 1.4.3.21, 1.4.3.4). Catalysed by monoamine oxidase: 128909271, 128909277; primary-amine oxidase: 128919185, 128919186, 128919188.
Linoleoyl-CoA <=> gamma-Linolenoyl-CoA. Linoleoyl-CoA + 2 Ferrocytochrome b5 + Oxygen + 2 H+ <=> gamma-Linolenoyl-CoA + 2 Ferricytochrome b5 + 2 H2O (R03814, EC 1.14.19.3). Catalysed by acyl-CoA 6-desaturase (Delta-6 desaturase): FADS2 (128908397).
Tryparedoxin <=> Tryparedoxin disulfide. 2'-Deoxyribonucleoside diphosphate + Tryparedoxin disulfide + H2O <=> Ribonucleoside diphosphate + Tryparedoxin (R08363, EC 1.17.4.1). Catalysed by ribonucleoside-diphosphate reductase subunit M1: RRM1; ribonucleoside-diphosphate reductase subunit M2: RRM2B, RRM2.
Protein lysine <=> Protein N6-methyl-L-lysine. Protein lysine + S-Adenosyl-L-methionine <=> Protein N6-methyl-L-lysine + S-Adenosyl-L-homocysteine (R03875, EC 2.1.1.354, 2.1.1.355, 2.1.1.356, 2.1.1.357, 2.1.1.359, 2.1.1.360, 2.1.1.361, 2.1.1.364, 2.1.1.367, 2.1.1.370, 2.1.1.371, 2.1.1.60). Catalysed by [histone H3]-lysine9 N-methyltransferase (ecotropic virus integration site 1 protein): MECOM (128910758); [histone H3]-lysine4 N-trimethyltransferase ASH1L: ASH1L (128901143); [histone H3]-lysine4 N-trimethyltransferase MLL1: KMT2A (128918752); [histone H3]-lysine4 N-trimethyltransferase MLL2: KMT2D (128901209); [histone H3]-lysine4 N-trimethyltransferase MLL3: KMT2C (128906189); [histone H3]-lysine4 N-trimethyltransferase MLL5: KMT2E (128904181); [histone H3]-lysine9 N-trimethyltransferase SUV39H: SUV39H1 (128903193), SUV39H2 (128906894); [histone H3]-lysine9 N-trimethyltransferase EHMT: EHMT1 (128917393); [histone H3]-lysine4 N-trimethyltransferase SETD1: SETD1B (128917164); [histone H3]-lysine36 N-trimethyltransferase: SETD2 (128906101); [histone H3]-lysine36 N-dimethyltransferase NSD2: NSD2 (128909769); [histone H3]-lysine4 N-dimethyltransferase / [histone H3]-lysine27 N-dimethyltransferase: NSD3 (128919661); [histone H3]-lysine4/36 N-trimethyltransferase SMYD: SMYD3 (128906690), SMYD2 (128906716), SMYD1 (128910437); [histone H3]-lysine79 N-trimethyltransferase: DOT1L (128900525); [histone H4]-lysine20 N-methyltransferase SETD8: KMT5A (128916957); [histone H3]-lysine27 N-trimethyltransferase EZH2: EZH2 (128906343); [histone H3]-lysine4 N-methyltransferase: SETD7 (128909777); [histone H3]-lysine9 N-trimethyltransferase PRDM2: PRDM2 (128918251); [histone H3]-lysine36 N-dimethyltransferase SETMAR: 128915592; [histone H3]-lysine36 N-dimethyltransferase NSD1: NSD1 (128916316); [histone H3]-lysine27 N-trimethyltransferase EZH1: EZH1 (128919318); [histone H3]-lysine9 N-trimethyltransferase SETDB2: SETDB2 (128915484); calmodulin-lysine N-methyltransferase: CAMKMT (128906583); [histone H4]-lysine20 N-methyltransferase PRDM6: PRDM6 (128902631); [histone H3]-lysine9 N-methyltransferase: PRDM16 (128918320).
Protein N6-methyl-L-lysine <=> Protein N6,N6-dimethyl-L-lysine. S-Adenosyl-L-methionine + Protein N6-methyl-L-lysine <=> S-Adenosyl-L-homocysteine + Protein N6,N6-dimethyl-L-lysine (R04866, EC 2.1.1.354, 2.1.1.355, 2.1.1.356, 2.1.1.357, 2.1.1.359, 2.1.1.360, 2.1.1.362, 2.1.1.370, 2.1.1.371, 2.1.1.60). Catalysed by [histone H3]-lysine4 N-trimethyltransferase ASH1L: ASH1L; [histone H3]-lysine4 N-trimethyltransferase MLL1: KMT2A; [histone H3]-lysine4 N-trimethyltransferase MLL2: KMT2D; [histone H3]-lysine4 N-trimethyltransferase MLL3: KMT2C; [histone H3]-lysine4 N-trimethyltransferase MLL5: KMT2E; [histone H3]-lysine9 N-trimethyltransferase SUV39H: SUV39H1, SUV39H2; [histone H3]-lysine9 N-trimethyltransferase EHMT: EHMT1; [histone H3]-lysine4 N-trimethyltransferase SETD1: SETD1B; [histone H3]-lysine36 N-trimethyltransferase: SETD2; [histone H3]-lysine36 N-dimethyltransferase NSD2: NSD2; [histone H3]-lysine4 N-dimethyltransferase / [histone H3]-lysine27 N-dimethyltransferase: NSD3; [histone H3]-lysine4/36 N-trimethyltransferase SMYD: SMYD3, SMYD2, SMYD1; [histone H3]-lysine79 N-trimethyltransferase: DOT1L; [histone H4]-N-methyl-L-lysine20 N-methyltransferase: KMT5B (128908140); [histone H3]-lysine27 N-trimethyltransferase EZH2: EZH2; [histone H3]-lysine9 N-trimethyltransferase PRDM2: PRDM2; [histone H3]-lysine36 N-dimethyltransferase SETMAR: 128915592; [histone H3]-lysine36 N-dimethyltransferase NSD1: NSD1; [histone H3]-lysine27 N-trimethyltransferase EZH1: EZH1; [histone H3]-lysine9 N-trimethyltransferase SETDB2: SETDB2; calmodulin-lysine N-methyltransferase: CAMKMT.
Protein N6,N6-dimethyl-L-lysine <=> Protein N6,N6,N6-trimethyl-L-lysine. S-Adenosyl-L-methionine + Protein N6,N6-dimethyl-L-lysine <=> S-Adenosyl-L-homocysteine + Protein N6,N6,N6-trimethyl-L-lysine (R04867, EC 2.1.1.354, 2.1.1.355, 2.1.1.356, 2.1.1.359, 2.1.1.360, 2.1.1.366, 2.1.1.60). Catalysed by [histone H3]-lysine4 N-trimethyltransferase ASH1L: ASH1L; [histone H3]-lysine4 N-trimethyltransferase MLL1: KMT2A; [histone H3]-lysine4 N-trimethyltransferase MLL2: KMT2D; [histone H3]-lysine4 N-trimethyltransferase MLL3: KMT2C; [histone H3]-lysine4 N-trimethyltransferase MLL5: KMT2E; [histone H3]-lysine9 N-trimethyltransferase SUV39H: SUV39H1, SUV39H2; [histone H3]-lysine9 N-trimethyltransferase EHMT: EHMT1; [histone H3]-N6,N6-dimethyl-lysine9 N-methyltransferase: SETDB1 (128900884); [histone H3]-lysine4 N-trimethyltransferase SETD1: SETD1B; [histone H3]-lysine36 N-trimethyltransferase: SETD2; [histone H3]-lysine36 N-dimethyltransferase NSD2: NSD2; [histone H3]-lysine4 N-dimethyltransferase / [histone H3]-lysine27 N-dimethyltransferase: NSD3; [histone H3]-lysine4/36 N-trimethyltransferase SMYD: SMYD3, SMYD2, SMYD1; [histone H3]-lysine79 N-trimethyltransferase: DOT1L; [histone H3]-lysine27 N-trimethyltransferase EZH2: EZH2; [histone H3]-lysine9 N-trimethyltransferase PRDM2: PRDM2; [histone H3]-lysine36 N-dimethyltransferase NSD1: NSD1; [histone H3]-lysine27 N-trimethyltransferase EZH1: EZH1; [histone H3]-lysine9 N-trimethyltransferase SETDB2: SETDB2; calmodulin-lysine N-methyltransferase: CAMKMT.
Glutaminyl-tRNA <=> L-Glutamyl-tRNA(Gln). Glutaminyl-tRNA + L-Glutamate + Orthophosphate + ADP <=> L-Glutamyl-tRNA(Gln) + L-Glutamine + ATP + H2O (R03905, EC 6.3.5.7). Catalysed by aspartyl-tRNA(Asn)/glutamyl-tRNA(Gln) amidotransferase subunit A: QRSL1 (128906840); aspartyl-tRNA(Asn)/glutamyl-tRNA(Gln) amidotransferase subunit B: GATB (128910596); aspartyl-tRNA(Asn)/glutamyl-tRNA(Gln) amidotransferase subunit C: GATC (128916992).
Chondroitin <=> Dermatan (R04104, EC 5.1.3.19). Catalysed by chondroitin-glucuronate 5-epimerase: DSEL (128906133), DSE (128907113).
3-Hydroxyisovaleryl-CoA <=> 3-Methylcrotonyl-CoA. 3-Hydroxyisovaleryl-CoA <=> 3-Methylcrotonyl-CoA + H2O (R04137, EC 4.2.1.17). Catalysed by enoyl-CoA hydratase: ECHS1; enoyl-CoA hydratase / 3-hydroxyacyl-CoA dehydrogenase / 3,2-trans-enoyl-CoA isomerase: EHHADH; enoyl-CoA hydratase / long-chain 3-hydroxyacyl-CoA dehydrogenase: HADHA.
2-Acyl-1-alkyl-sn-glycero-3-phosphate <=> 1-Alkyl-2-acylglycerol. 2-Acyl-1-alkyl-sn-glycero-3-phosphate + H2O <=> 1-Alkyl-2-acylglycerol + Orthophosphate (R04162, EC 3.1.3.4). Catalysed by phospholipid phosphatase: PLPP2, PLPP1, PLPP3.
Globoside <=> alpha-D-Galactosyl-(1->4)-beta-D-galactosyl-(1->4)-beta-D-glucosyl-(1<->1)-ceramide. alpha-D-Galactosyl-(1->4)-beta-D-galactosyl-(1->4)-beta-D-glucosyl-(1<->1)-ceramide + N-Acetyl-D-galactosamine <=> Globoside + H2O (R04184, EC 3.2.1.52). Catalysed by hexosaminidase: HEXB, HEXA.
alpha-D-Galactosyl-(1->4)-beta-D-galactosyl-(1->4)-beta-D-glucosyl-(1<->1)-ceramide <=> Lactosylceramide. alpha-D-Galactosyl-(1->4)-beta-D-galactosyl-(1->4)-beta-D-glucosyl-(1<->1)-ceramide + H2O <=> D-Galactose + Lactosylceramide (R03618, EC 3.2.1.22). Catalysed by alpha-galactosidase: GLA.
(2S,3S)-3-Hydroxy-2-methylbutanoyl-CoA <=> 2-Methylacetoacetyl-CoA. (2S,3S)-3-Hydroxy-2-methylbutanoyl-CoA + NAD+ <=> 2-Methylacetoacetyl-CoA + NADH + H+ (R04203, EC 1.1.1.35). Catalysed by 3-hydroxyacyl-CoA dehydrogenase: HADH; enoyl-CoA hydratase / 3-hydroxyacyl-CoA dehydrogenase / 3,2-trans-enoyl-CoA isomerase: EHHADH.
(2S,3S)-3-Hydroxy-2-methylbutanoyl-CoA <=> 2-Methylbut-2-enoyl-CoA. (2S,3S)-3-Hydroxy-2-methylbutanoyl-CoA <=> 2-Methylbut-2-enoyl-CoA + H2O (R04204, EC 4.2.1.17). Catalysed by enoyl-CoA hydratase: ECHS1; enoyl-CoA hydratase / 3-hydroxyacyl-CoA dehydrogenase / 3,2-trans-enoyl-CoA isomerase: EHHADH; enoyl-CoA hydratase / long-chain 3-hydroxyacyl-CoA dehydrogenase: HADHA.
2-Methylbut-2-enoyl-CoA <=> (S)-2-Methylbutanoyl-CoA. (S)-2-Methylbutanoyl-CoA + Acceptor <=> 2-Methylbut-2-enoyl-CoA + Reduced acceptor (R03172, EC 1.3.8.1, 1.3.8.5, 1.3.8.7). Catalysed by butyryl-CoA dehydrogenase: ACADS; acyl-CoA dehydrogenase: 128903489, ACADM, 128918590; short-chain 2-methylacyl-CoA dehydrogenase: ACADSB.
2-Aminoethylphosphonate <=> CMP-2-aminoethylphosphonate. CTP + 2-Aminoethylphosphonate <=> Diphosphate + CMP-2-aminoethylphosphonate (R04247, EC 2.7.7.14). Catalysed by ethanolamine-phosphate cytidylyltransferase: PCYT2.
CMP-2-aminoethylphosphonate <=> Diacylglyceryl-2-aminoethylphosphonate. CMP-2-aminoethylphosphonate + 1,2-Diacyl-sn-glycerol <=> CMP + Diacylglyceryl-2-aminoethylphosphonate (R04920, EC 2.7.8.1). Catalysed by ethanolaminephosphotransferase: 128905057, SELENOI; choline/ethanolamine phosphotransferase: CEPT1.
trans-3-Hydroxy-L-proline <=> 1-Pyrroline-2-carboxylate. trans-3-Hydroxy-L-proline <=> 1-Pyrroline-2-carboxylate + H2O (R04374, EC 4.2.1.77). Catalysed by trans-L-3-hydroxyproline dehydratase: L3HYPDH (128909230).
O-1-Alk-1-enyl-2-acyl-sn-glycero-3-phosphoethanolamine <=> 1-Alkyl-2-acylglycerophosphoethanolamine. 1-Alkyl-2-acylglycerophosphoethanolamine + 2 Ferrocytochrome b5 + Oxygen + 2 H+ <=> O-1-Alk-1-enyl-2-acyl-sn-glycero-3-phosphoethanolamine + 2 Ferricytochrome b5 + 2 H2O (R04571, EC 1.14.19.77). Catalysed by plasmanylethanolamine desaturase: PEDS1 (128916523).
O-1-Alk-1-enyl-2-acyl-sn-glycero-3-phosphoethanolamine <=> 1-Alkenyl-2-acylglycerol. O-1-Alk-1-enyl-2-acyl-sn-glycero-3-phosphoethanolamine + CMP <=> 1-Alkenyl-2-acylglycerol + CDP-ethanolamine (R07384, EC 2.7.8.1). Catalysed by ethanolaminephosphotransferase: 128905057, SELENOI; choline/ethanolamine phosphotransferase: CEPT1.
O-1-Alk-1-enyl-2-acyl-sn-glycero-3-phosphoethanolamine <=> 2-Acyl-1-(1-alkenyl)-sn-glycero-3-phosphate. O-1-Alk-1-enyl-2-acyl-sn-glycero-3-phosphoethanolamine + H2O <=> 2-Acyl-1-(1-alkenyl)-sn-glycero-3-phosphate + Ethanolamine (R07385, EC 3.1.4.4). Catalysed by phospholipase D1/2: PLD1; phospholipase D3/4: PLD4.
Phosphatidylinositol-3,4,5-trisphosphate <=> 1-Phosphatidyl-D-myo-inositol 4,5-bisphosphate. Phosphatidylinositol-3,4,5-trisphosphate + H2O <=> 1-Phosphatidyl-D-myo-inositol 4,5-bisphosphate + Orthophosphate (R04513, EC 3.1.3.67). Catalysed by phosphatidylinositol-3,4,5-trisphosphate 3-phosphatase and dual-specificity protein phosphatase PTEN: PTEN.
Phosphatidylinositol-3,4,5-trisphosphate <=> 1-Phosphatidyl-D-myo-inositol 4,5-bisphosphate. ATP + 1-Phosphatidyl-D-myo-inositol 4,5-bisphosphate <=> ADP + Phosphatidylinositol-3,4,5-trisphosphate (R04545, EC 2.7.1.153). Catalysed by phosphatidylinositol-4,5-bisphosphate 3-kinase catalytic subunit alpha/beta/delta: PIK3CB (128911358), PIK3CA (128911807), PIK3CD (128918276); phosphatidylinositol-4,5-bisphosphate 3-kinase catalytic subunit gamma: PIK3CG (128918830).
D-Galactosyl-N-acetyl-D-galactosaminyl-(N-acetylneuraminyl)-D-galactosyl-D-glucosylceramide <=> N-Acetyl-D-galactosaminyl-(N-acetylneuraminyl)-D-galactosyl-D-glucosylceramide. D-Galactosyl-N-acetyl-D-galactosaminyl-(N-acetylneuraminyl)-D-galactosyl-D-glucosylceramide + H2O <=> N-Acetyl-D-galactosaminyl-(N-acetylneuraminyl)-D-galactosyl-D-glucosylceramide + D-Galactose (R04633, EC 3.2.1.23). Catalysed by beta-galactosidase: GLB1.
N-Acetyl-D-galactosaminyl-(N-acetylneuraminyl)-D-galactosyl-D-glucosylceramide <=> GM3. N-Acetyl-D-galactosaminyl-(N-acetylneuraminyl)-D-galactosyl-D-glucosylceramide + H2O <=> GM3 + N-Acetyl-D-galactosamine (R04586, EC 3.2.1.52). Catalysed by hexosaminidase: HEXB, HEXA.
GM3 <=> Lactosylceramide. Lactosylceramide + N-Acetylneuraminate <=> GM3 + H2O (R03491, EC 3.2.1.18). Catalysed by sialidase-2/3/4: NEU2, NEU4, NEU3.
17alpha,21-Dihydroxy-5beta-pregnane-3,11,20-trione <=> Cortisone. 17alpha,21-Dihydroxy-5beta-pregnane-3,11,20-trione + NADP+ <=> Cortisone + NADPH + H+ (R02893, EC 1.3.1.3). Catalysed by 3-oxo-5-beta-steroid 4-dehydrogenase: AKR1D1.
Dihydrocortisol <=> Cortisol. Dihydrocortisol + NADP+ <=> Cortisol + NADPH + H+ (R02841, EC 1.3.1.3). Catalysed by 3-oxo-5-beta-steroid 4-dehydrogenase: AKR1D1.
21-Deoxycortisol <=> 11beta-Hydroxyprogesterone. 21-Deoxycortisol + [Oxidized NADPH---hemoprotein reductase] + H2O <=> 11beta-Hydroxyprogesterone + [Reduced NADPH---hemoprotein reductase] + Oxygen (R04852, EC 1.14.14.19). Catalysed by steroid 17alpha-monooxygenase / 17alpha-hydroxyprogesterone deacetylase: 128911280.
5-Hydroxyindoleacetaldehyde <=> 5-Hydroxyindoleacetate. 5-Hydroxyindoleacetaldehyde + NAD+ + H2O <=> 5-Hydroxyindoleacetate + H+ + NADH (R04903, EC 1.2.1.3). Catalysed by aldehyde dehydrogenase (NAD+): 128912364, 128912365, ALDH2; aldehyde dehydrogenase family 9 member A1: ALDH9A1; aldehyde dehydrogenase family 7 member A1: ALDH7A1.
5-Hydroxyindoleacetaldehyde <=> 5-Hydroxyindoleacetate. 5-Hydroxyindoleacetaldehyde + Oxygen + H2O <=> 5-Hydroxyindoleacetate + Hydrogen peroxide (R04904, EC 1.2.3.1). Catalysed by aldehyde oxidase: AOX1.
